One subsystem of AGORA 1.03 Bordetella hinzii OH87 BAL007II, a genome-scale metabolic model of Bordetella hinzii OH87 BAL007II: 9 reactions and 13 genes.

reaction | equation | compartment | EC | gene rule | PMID
N-acetylglutamate synthase | Acetyl-CoA + L-glutamate(1-) → N-acetyl-L-glutamate(2-) + Coenzyme A + proton | cytosol | 2.3.1.1 | g.240068.CDS.4071 or g.240068.CDS.3882 | -
Acetylornithine deacetylase, reversible | N(2)-acetyl-L-ornithine + Water ⇌ acetate + Ornithine | cytosol | - | g.240068.CDS.38 or g.240068.CDS.1736 or g.240068.CDS.3483 | -
L Citrulline N5 carbamoyldihydrolase | L-citrulline + Water + 2 proton ⇌ carbon dioxide + Ammonium + Ornithine | cytosol | - | g.240068.CDS.2586 | -
ornithine carbamoyltransferase | Carbamoyl phosphate + Ornithine ⇌ L-citrulline + proton + hydrogenphosphate | cytosol | 2.1.3.3 | g.240068.CDS.4435 | -
Ornithine Decarboxylase | proton + Ornithine → carbon dioxide + Putrescine | cytosol | 4.1.1.17 | g.240068.CDS.3076 or g.240068.CDS.2207 | -
Spermidine Synthase | S-Adenosylmethioninamine + Putrescine → 5-Methylthioadenosine + proton + Spermidine | cytosol | 2.5.1.16 | g.240068.CDS.2213 | -
N-acetyl-g-glutamyl-phosphate reductase | 2-acetamido-5-oxopentanoate + Nicotinamide adenine dinucleotide phosphate + hydrogenphosphate ⇌ N-acetyl-L-gamma-glutamyl phosphate(3-) + proton + Nicotinamide adenine dinucleotide phosphate - reduced | cytosol | 1.2.1.38 | g.240068.CDS.2556 or g.240068.CDS.3534 | -
Arginase | L-argininium(1+) + Water → Ornithine + Urea | cytosol | 3.5.3.1 | g.240068.CDS.3694 | -
L-Glutamate 5-Semialdehyde Dehydratase (Spontaneous) | L-Glutamate 5-semialdehyde → 1-Pyrroline-5-carboxylate + Water + proton | cytosol | - | unknown gene | -

Genes: g.240068.CDS.4071, g.240068.CDS.3882, g.240068.CDS.38, g.240068.CDS.1736, g.240068.CDS.3483, g.240068.CDS.2556, g.240068.CDS.3534, g.240068.CDS.3694, g.240068.CDS.2586, g.240068.CDS.4435, g.240068.CDS.3076, g.240068.CDS.2207, g.240068.CDS.2213

Subsystem: Urea cycle